Methane metabolism in Escherichia coli O17:K52:H18 (strain UMN026 / ExPEC)
Subsystem of Path2Models BMID000000141933, a genome-scale metabolic model of Escherichia coli O17:K52:H18 (strain UMN026 / ExPEC). It holds 29 reactions and 50 genes.
The model assigns no subsystems; reactions are grouped by the KEGG pathway of their KEGG reaction, so a group may be only a fragment of its pathway. Arrows are two-way because the pipeline did not curate directions.

- D-fructofuranose 1,6-bisphosphate(4-) <-> D-glyceraldehyde 3-phosphate + glycerone phosphate in the intracellular. D-fructose-1,6-bisphosphate D-glyceraldehyde-3-phosphate-lyase (glycerone-phosphate-forming) (EC 4.1.2.13), encoded by ECUMN_2429 or ECUMN_3270.
- H(+) + ADP + glycerone phosphate <-> ATP + glycerone in the intracellular. ATP:glycerone phosphotransferase (EC 2.7.1.29), encoded by ECUMN_1495 or ECUMN_1496.
- H(+) + D-fructofuranose 1,6-bisphosphate(4-) + ADP <-> ATP + beta-D-fructofuranose 6-phosphate(2-) in the intracellular. ATP:D-fructose-6-phosphate 1-phosphotransferase (EC 2.7.1.11), encoded by ECUMN_2012 or ECUMN_4444 or ECUMN_4453 or ECUMN_4765.
- H2O + D-fructofuranose 1,6-bisphosphate(4-) <-> beta-D-fructofuranose 6-phosphate(2-) + phosphate in the intracellular. D-Fructose-1,6-bisphosphate 1-phosphohydrolase (EC 3.1.3.11), encoded by ECUMN_4453 or ECUMN_4765 or ECUMN_2012 or ECUMN_4444.
- beta-D-fructofuranose 6-phosphate(2-) <-> D-arabino-hex-3-ulose 6-phosphate(2-) in the intracellular. D-arabino-hex-3-ulose-6-phosphate isomerase (EC 5.3.1.27), encoded by ECUMN_2964.
- D-ribulose 5-phosphate(2-) + formaldehyde <-> D-arabino-hex-3-ulose 6-phosphate(2-) in the intracellular. D-arabino-hex-3-ulose-6-phosphate formaldehyde-lyase (D-ribulose-5-phosphate-forming) (EC 4.1.2.-, 4.1.2.43), encoded by ECUMN_2963.
- 2-oxoglutarate + O-phospho-L-serine <-> 3-phospho-hydroxypyruvate + L-glutamate in the intracellular. 3-Phosphoserine:2-oxoglutarate aminotransferase (EC 2.6.1.52), encoded by ECUMN_1100.
- H(+) + NADH(2-) + 3-phospho-hydroxypyruvate <-> 3-phospho-D-glycerate + NAD(+) in the intracellular. 3-Phospho-D-glycerate:NAD+ 2-oxidoreductase (EC 1.1.1.95), encoded by ECUMN_3254.
- 3-phospho-D-glycerate <-> 2-phospho-D-glycerate in the intracellular. 2-Phospho-D-glycerate 2,3-phosphomutase (EC 5.4.2.1, 5.4.2.4), encoded by ECUMN_0839 or ECUMN_4129 or ECUMN_5026.
- H2O + phosphoenolpyruvate <-> 2-phospho-D-glycerate in the intracellular. 2-phospho-D-glycerate hydro-lyase (phosphoenolpyruvate-forming) (EC 4.2.1.11), encoded by ECUMN_3110.
- H(+) + NADH(2-) + oxaloacetate <-> NAD(+) + (S)-malate in the intracellular. (S)-malate:NAD+ oxidoreductase (EC 1.1.1.299, 1.1.1.37, 1.1.1.38), encoded by ECUMN_3710.
- H(+) + NADH(2-) + 3-hydroxypyruvate <-> D-glycerate + NAD(+) in the intracellular. D-Glycerate:NAD+ 2-oxidoreductase (EC 1.1.1.26, 1.1.1.29, 1.1.1.79, 1.1.1.81), encoded by ECUMN_1207.
- formate + NAD(+) <-> NADH(2-) + CO(2) in the intracellular. Formate:NAD+ oxidoreductase (EC 1.2.1.2), encoded by ECUMN_1727 or ECUMN_1729 or ECUMN_1730 or ECUMN_4422 or ECUMN_4423 or ECUMN_4424 or ECUMN_4615.
- H(+) + oxaloacetate + phosphate <-> CO(2) + H2O + phosphoenolpyruvate in the intracellular. phosphate:oxaloacetate carboxy-lyase (adding phosphate;phosphoenolpyruvate-forming) (EC 4.1.1.31), encoded by ECUMN_4487 or ECUMN_3862.
- H(+) + CO(2) + reduced ferredoxin + acetyl-CoA(4-) <-> CoA + oxidized ferredoxin + pyruvate in the intracellular. pyruvate:ferredoxin 2-oxidoreductase (CoA-acetylating) (EC 1.2.7.-, 1.2.7.1), encoded by ECUMN_0111 or ECUMN_0112 or ECUMN_0113 or ECUMN_1011 or ECUMN_1096 or ECUMN_3598 or ECUMN_4482 or ECUMN_1644.
- H2O + pyruvate + ATP <-> 2 H(+) + AMP + phosphoenolpyruvate + phosphate in the intracellular. ATP:pyruvate,water phosphotransferase (EC 2.7.9.2), encoded by ECUMN_1992 or ECUMN_1965 or ECUMN_2152.
- formate + NADP(+) <-> CO(2) + NADPH in the intracellular. formate:NADP+ oxidoreductase (EC 1.2.1.2, 1.2.1.43), encoded by ECUMN_1727 or ECUMN_1729 or ECUMN_1730 or ECUMN_4422 or ECUMN_4423 or ECUMN_4424 or ECUMN_4615.
- H(+) + NADH(2-) + S-formylglutathionate(1-) <-> S-(hydroxymethyl)glutathione(1-) + NAD(+) in the intracellular. S-(hydroxymethyl)glutathione dehydrogenase (EC 1.-.-.-, 1.1.1.284), encoded by ECUMN_0399.
- H(+) + NADH(2-) + formaldehyde <-> methanol + NAD(+) in the intracellular. methanol:NAD+ oxidoreductase (EC 1.1.1.244), encoded by ECUMN_2021 or ECUMN_4474.
- hydrogen peroxide + formaldehyde <-> methanol + dioxygen in the intracellular. Methanol:oxygen oxidereductase (EC 1.1.3.13), encoded by ECUMN_2021 or ECUMN_4474.
- 2 H(+) + 2 ferrocytochrome c + formaldehyde <-> methanol + 2 ferricytochrome c in the intracellular. methanol:ferricytochrome-c oxidoreductase (EC 1.1.2.7), encoded by ECUMN_2021 or ECUMN_4474.
- H2O + O-phospho-L-serine <-> L-serine + phosphate in the intracellular. O-phospho-L-serine phosphohydrolase (EC 3.1.3.2, 3.1.3.26, 3.1.3.3, 3.1.3.8), encoded by ECUMN_5012.
- (6R)-5,10-methylenetetrahydrofolate + H2O + glycine <-> L-serine + (6S)-5,6,7,8-tetrahydrofolate in the intracellular. 5,10-Methylenetetrahydrofolate:glycine hydroxymethyltransferase (EC 2.1.2.1), encoded by ECUMN_2871 or ECUMN_3246.
- H2O + glycine + 5,10-methylenetetrahydromethanopterin(3-) <-> L-serine + 5,6,7,8-tetrahydromethanopterin(3-) in the intracellular. 5,10-methylenetetrahydromethanopterin:glycine hydroxymethyltransferase (EC 2.1.2.-, 2.1.2.1), encoded by ECUMN_2871.
- L-serine + glyoxylate <-> glycine + 3-hydroxypyruvate in the intracellular. L-Serine:glyoxylate aminotransferase (EC 2.6.1.45), encoded by ECUMN_2871.
- CoA + acetyl phosphate(2-) <-> acetyl-CoA(4-) + phosphate in the intracellular. acetyl-CoA:phosphate acetyltransferase (EC 2.3.1.8), encoded by ECUMN_2636 or ECUMN_2770.
- diphosphate(3-) + AMP + acetyl-CoA(4-) <-> CoA + acetate + ATP in the intracellular. Acetate:CoA ligase (AMP-forming) (EC 6.2.1.1), encoded by ECUMN_4605.
- acetyl phosphate(2-) + ADP <-> acetate + ATP in the intracellular. ATP:acetate phosphotransferase (EC 2.7.2.1, 2.7.2.15), encoded by ECUMN_2635.
- H2O + S-formylglutathionate(1-) <-> H(+) + formate + glutathione in the intracellular. S-Formylglutathione hydrolase (EC 3.1.2.12), encoded by ECUMN_0398 or ECUMN_2489.